Skeletal Muscle ['T1(81436)'] (ACabbia/tissueModels-distance): Bile Acid Biosynthesis
Organism: an organism or community that the file does not name
25 reactions and 14 genes.
The model file names no subsystems; reactions are grouped by the subsystem or pathway that their identifiers have in BiGG, VMH, KEGG or MetaCyc, so a group may be only a fragment of its pathway.

1. aldo-keto reductase family 1, member D1 (delta 4-3-ketosteroid-5-beta-reductase) (AKR1D2), EC 1.3.99.6
   proton + NADPH(4-) + 7alpha,12alpha-dihydroxycholest-4-en-3-one → NADP(3-) + 7alpha,12alpha-dihydroxy-5beta-cholestan-3-one  (cytoplasm)
   Genes: HGNC:388

2. aldo-keto reductase family 1, member C4 (chlordecone reductase; 3-alpha hydroxysteroid dehydrogenase, type I; dihydrodiol dehydrogenase 4) (AKR1C42), EC 1.1.1.50
   proton + NADH(2-) + 7alpha,12alpha-dihydroxy-5beta-cholestan-3-one → NAD(1-) + 5beta-cholestane-3alpha,7alpha,12alpha-triol  (cytoplasm)
   Genes: HGNC:387

3. Very-long-chain-fatty-acid-CoA ligase (VLCS2r), EC 6.2.1.7
   ATP(4-) + coenzyme A(4-) + 3alpha,7alpha-dihydroxy-5beta-cholestan-26-oic acid → AMP(2-) + 3alpha,7alpha-dihydroxy-5beta-cholestan-26-oyl-CoA + diphosphate(3-)  (endoplasmic reticulum)
   Genes: HGNC:10996 or HGNC:10999

4. Very-long-chain-fatty-acid-CoA ligase (VLCSr), EC 6.2.1.7
   ATP(4-) + coenzyme A(4-) + 3alpha,7alpha,12alpha-trihydroxy-5beta-cholestan-26-oic acid → AMP(2-) + (25R)-3alpha,7alpha,12alpha-trihydroxy-5beta-cholestan-26-oyl-CoA(4-) + diphosphate(3-)  (endoplasmic reticulum)
   Genes: HGNC:10996

5. acyl-Coenzyme A oxidase 2, branched chain (ACOX2x)
   (25S)-3alpha,7alpha,12alpha-trihydroxy-5beta-cholestanoyl-CoA + FADH2(2-) + dioxygen → 3alpha,7alpha,12alpha-trihydroxy-5beta-cholest-24-en-26-oyl-CoA + FAD + 2 water  (peroxisome)
   Genes: HGNC:120

6. hydroxysteroid (17-beta) dehydrogenase 4 (HSD17B4x)
   3alpha,7alpha,12alpha-trihydroxy-5beta-cholest-24-en-26-oyl-CoA + proton + NADPH(4-) + dioxygen → 3alpha,7alpha,12alpha-trihydroxy-24-oxo-5beta-cholestan-26-oyl-CoA(4-) + water + NADP(3-)  (peroxisome)
   Genes: HGNC:5213

7. peroxisomal thiolase 2 (SCPx), EC 2.3.1.176
   3alpha,7alpha,12alpha-trihydroxy-24-oxo-5beta-cholestan-26-oyl-CoA(4-) + coenzyme A(4-) → choloyl-CoA(4-) + propionyl-CoA(4-)  (peroxisome)
   Genes: HGNC:10606

8. bile acid Coenzyme A: amino acid N-acyltransferase (BAAT1x), EC 2.3.1.65
   choloyl-CoA(4-) + glycine → coenzyme A(4-) + glycocholate  (peroxisome)
   Genes: HGNC:932

9. peroxisomal thiolase 2 (SCP2x)
   coenzyme A(4-) + 3alpha,7alpha-dihydroxy-24-oxo-5beta-cholestan-26-oyl-CoA → chenodeoxycholoyl-CoA + propionyl-CoA(4-)  (peroxisome)
   Genes: HGNC:10606

10. Very-long-chain-fatty-acid-CoA ligase (VLCS2p), EC 6.2.1.7
   ATP(4-) + coenzyme A(4-) + 3alpha,7alpha-dihydroxy-5beta-cholestan-26-oic acid → AMP(2-) + 3alpha,7alpha-dihydroxy-5beta-cholestan-26-oyl-CoA + diphosphate(3-)  (peroxisome)
   Genes: HGNC:10996 or HGNC:10999

11. alpha-methylacyl-CoA racemase (reductase) (AMACR2p)
   3alpha,7alpha-dihydroxy-5beta-cholestan-26-oyl-CoA + 0.5 dioxygen → 3alpha,7alpha-dihydroxy-5beta-cholest-24-enoyl-CoA + water  (peroxisome)
   Genes: HGNC:451

12. hydroxysteroid (17-beta) dehydrogenase 4 (HSD17B42x)
   3alpha,7alpha-dihydroxy-5beta-cholest-24-enoyl-CoA + water + NADP(3-) → 3alpha,7alpha-dihydroxy-24-oxo-5beta-cholestan-26-oyl-CoA + proton + NADPH(4-)  (peroxisome)
   Genes: HGNC:5213

13. Very-long-chain-fatty-acid-CoA ligase (VLCSp), EC 6.2.1.7
   ATP(4-) + coenzyme A(4-) + 3alpha,7alpha,12alpha-trihydroxy-5beta-cholestan-26-oic acid → AMP(2-) + (25R)-3alpha,7alpha,12alpha-trihydroxy-5beta-cholestan-26-oyl-CoA(4-) + diphosphate(3-)  (peroxisome)
   Genes: HGNC:10996

14. alpha-methylacyl-CoA racemase (AMACRp)
   (25R)-3alpha,7alpha,12alpha-trihydroxy-5beta-cholestan-26-oyl-CoA(4-) → (25S)-3alpha,7alpha,12alpha-trihydroxy-5beta-cholestanoyl-CoA  (peroxisome)
   Genes: HGNC:451

15. bile acid Coenzyme A: amino acid N-acyltransferase (BAAT2x), EC 2.3.1.65
   choloyl-CoA(4-) + taurine → coenzyme A(4-) + taurocholate  (peroxisome)
   Genes: HGNC:932

16. hydroxy-delta-5-steroid dehydrogenase, 3 beta- and steroid delta-isomerase 7 (HSD3B7P), EC 1.1.1.181
   20-hydroxycholesterol + NADP(3-) → proton + NADPH(4-) + 7alpha-hydroxycholest-4-en-3-one  (endoplasmic reticulum)
   Genes: HGNC:18324

17. oxysterol 7alpha-hydroxylase (P4507B12r), EC 1.14.13.17
   proton + NADPH(4-) + dioxygen + 26-hydroxycholesterol → water + NADP(3-) + 7alpha,26-dihydroxycholesterol  (endoplasmic reticulum)
   Genes: HGNC:2596 and HGNC:9208

18. sterol 12-alpha-hydroxylase (nadh) (P4508B13r)
   proton + NADH(2-) + dioxygen + 7alpha-hydroxycholest-4-en-3-one → water + NAD(1-) + 7alpha,12alpha-dihydroxycholest-4-en-3-one  (endoplasmic reticulum)
   Genes: HGNC:2653

19. 5-beta-cholestane-3-alpha,7-alpha,12-alpha-triol 27-hydroxylase (P45027A11m), EC 1.14.13.15
   proton + NADPH(4-) + dioxygen + 5beta-cholestane-3alpha,7alpha,12alpha-triol → water + NADP(3-) + 5beta-cholestane-3alpha,7alpha,12alpha,26-tetrol  (mitochondrion)
   Genes: HGNC:2605

20. 5-beta-cholestane-3-alpha,7-alpha,12-alpha-triol 27-hydroxylase (P45027A12m)
   NADP(3-) + 5beta-cholestane-3alpha,7alpha,12alpha,26-tetrol → proton + NADPH(4-) + 3alpha,7alpha,12alpha-trihydroxy-5beta-cholestan-26-al  (mitochondrion)
   Genes: HGNC:2605

21. 5-beta-cholestane-3-alpha,7-alpha,12-alpha-triol 27-hydroxylase (P45027A13m), EC 1.14.13.15
   NADPH(4-) + dioxygen + 3alpha,7alpha,12alpha-trihydroxy-5beta-cholestan-26-al → water + NADP(3-) + 3alpha,7alpha,12alpha-trihydroxy-5beta-cholestan-26-oic acid  (mitochondrion)
   Genes: HGNC:2605

22. 5-beta-cytochrome P450, family 27, subfamily A, polypeptide 1 (P45027A14m), EC 1.14.13.15
   proton + NADPH(4-) + dioxygen + 5beta-cholestane-3alpha,7alpha-diol → water + NADP(3-) + 5beta-cholestane-3alpha,7alpha,26-triol  (mitochondrion)
   Genes: HGNC:2605

23. 5-beta-cytochrome P450, family 27, subfamily A, polypeptide 1 (P45027A15m)
   proton + NADPH(4-) + dioxygen + 5beta-cholestane-3alpha,7alpha,26-triol → 2 water + NADP(3-) + 3alpha,7alpha-dihydroxy-5beta-cholestan-26-al  (mitochondrion)
   Genes: HGNC:2605

24. Cytochrome P450 27 (P45027A16m), EC 1.14.13.15
   NADPH(4-) + dioxygen + 3alpha,7alpha-dihydroxy-5beta-cholestan-26-al → 3alpha,7alpha-dihydroxy-5beta-cholestan-26-oic acid + water + NADP(3-)  (mitochondrion)
   Genes: HGNC:2605

25. Cytochrome P450 27 (P45027A1m), EC 1.14.13.15
   cholesterol + proton + NADPH(4-) + dioxygen → water + NADP(3-) + 26-hydroxycholesterol  (mitochondrion)
   Genes: HGNC:2605